Lactobacillus gasseri DSM 14869 (Tjmoutinho/Lactobacillus): Fatty acid elongation
Organism: Lactobacillus gasseri DSM 14869
6 reactions and 1 gene.
The model file names no subsystems; reactions are grouped by the subsystem or pathway that their identifiers have in BiGG, VMH, KEGG or MetaCyc, so a group may be only a fragment of its pathway.

1. Hexanoyl-CoA:acetyl-CoA C-acyltransferase (rxn03248_c), EC 2.3.1.16
   Acetyl-CoA + Hexanoyl-CoA <=> CoA + 3-Oxooctanoyl-CoA  (cytosol)
   Genes: 1380360_._3_._peg_._168

2. Octanoyl-CoA:acetyl-CoA C-acyltransferase (rxn02680_c), EC 2.3.1.16
   Acetyl-CoA + Octanoyl-CoA <=> CoA + 3-Oxodecanoyl-CoA  (cytosol)
   Genes: 1380360_._3_._peg_._168

3. myristoyl-CoA:acetylCoA C-myristoyltransferase (rxn02804_c), EC 2.3.1.155, 2.3.1.16
   Acetyl-CoA + Myristoyl-CoA <=> CoA + 3-Oxopalmitoyl-CoA  (cytosol)
   Genes: 1380360_._3_._peg_._168

4. Decanoyl-CoA:acetyl-CoA C-acyltransferase (rxn03243_c), EC 2.3.1.16
   Acetyl-CoA + Decanoyl-CoA <=> CoA + 3-Oxododecanoyl-CoA  (cytosol)
   Genes: 1380360_._3_._peg_._168

5. butanoyl-CoA:acetyl-CoA C-butanoyltransferase (rxn00874_c), EC 2.3.1.16, 2.3.1.9
   Acetyl-CoA + Butyryl-CoA <=> CoA + 3-Oxohexanoyl-CoA  (cytosol)
   Genes: 1380360_._3_._peg_._168 or 1380360_._3_._peg_._168

6. Lauroyl-CoA:acetyl-CoA C-acyltransferase (rxn06510_c), EC 2.3.1.16
   Acetyl-CoA + Lauroyl-CoA <=> CoA + 3-Oxotetradecanoyl-CoA  (cytosol)
   Genes: 1380360_._3_._peg_._168